EMBL GEMs Clostridium botulinum A str Hall, a genome-scale metabolic model of Clostridium botulinum A str Hall: subsystems with one or two reactions
The model file names no subsystems; reactions are grouped by the subsystem or pathway that their identifiers have in BiGG, VMH, KEGG or MetaCyc, so a group may be only a fragment of its pathway.

Benzoate degradation
- CoA + 3-Oxoadipyl-CoA => Acetyl-CoA + Succinyl-CoA in the cytosol. 3-oxoadipyl-CoA thiolase (EC 2.3.1.174), encoded by YP_001388929.1.

Vitamins & Cofactor Biosynthesis
- Acyl carrier protein + H2O => Apoprotein + H+ + Pantetheine 4'-phosphate in the cytosol. [acyl-carrier-protein] phosphodiesterase (EC 3.1.4.14), encoded by YP_001386778.1.

Alternate Carbon, Butanediol Metabolism
- CoA + NAD+ + R Acetoin => Acetaldehyde + Acetyl-CoA + H+ + NADH in the cytosol. Acetoin dehydrogenase, encoded by YP_001387513.1 and YP_001387514.1 and YP_001387516.1 and YP_001387517.1.

Thiamine metabolism
- 5-amino-1-(5-phospho-D-ribosyl)imidazole + 2 H+ => 4-Amino-5-hydroxymethyl-2-methylpyrimidine + Glycolaldehyde + Phosphate in the cytosol. 4 amino 5 hydroxymethyl 2 methylpyrimidine synthetase, encoded by YP_001388642.1.
- H2O + Thiamin => 4-Amino-5-hydroxymethyl-2-methylpyrimidine + 4-Methyl-5-(2-hydroxyethyl)-thiazole + H+ in the cytosol. Thiaminase (EC 3.5.99.2), no gene assigned.

IMP Biosynthesis
- 5-amino-1-(5-phospho-D-ribosyl)imidazole + CO2 <=> 5-amino-1-(5-phospho-D-ribosyl)imidazole-4-carboxylate + H+ in the cytosol. Phosphoribosylaminoimidazole carboxylase (EC 4.1.1.21), encoded by YP_001388611.1.

Purine metabolism
- Allantoin [extracellular space] + H+ [extracellular space] <=> Allantoin [cytosol] + H+ [cytosol]. Allantoin transport in via proton symport, no gene assigned.
- ATP + IDP => ADP + ITP in the cytosol. Nucleoside diphosphate kinase  ATPIDP (EC 2.7.4.6), no gene assigned.

ATP-driven transport
- ATP [cytosol] + H2O [cytosol] + L-Arginine [extracellular space] => ADP [cytosol] + L-Arginine [cytosol] + H+ [cytosol] + Phosphate [cytosol]. L-arginine transport via ABC system (EC 3.6.3.21), encoded by YP_001386404.1 and YP_001387313.1 and YP_001387815.1.

ARG transport
- Ornithine [cytosol] + L-Arginine [extracellular space] <=> L-Arginine [cytosol] + Ornithine [extracellular space]. Arginine/ornithine antiporter, encoded by YP_001387477.1.

Alanine, aspartate and glutamate metabolism
- L-Aspartate + H+ => L-Alanine + CO2 in the cytosol. Aspartate 4-decarboxylase (EC 4.1.1.12), encoded by YP_001387076.1.
- Pyruvate + L-Serine <=> L-Alanine + Hydroxypyruvate in the cytosol. Serine-pyruvate aminotransferase (EC 2.6.1.51), encoded by YP_001387817.1.

Coenzymes and prosthetic groups
- Dethiobiotin + 2 Sulfur => Biotin + H+ + Hydrogen sulfide in the cytosol. Biotin synthase (EC 2.8.1.6), encoded by YP_001388029.1.

Cellulose Metabolism
- Phosphate + Cellobiose <=> D-Glucose 1-phosphate + D-Glucose in the cytosol. Cellobiose phosphorylase (EC 2.4.1.20), encoded by YP_001389060.1.

cyanophycin metabolism
- 2 H2O + Cyanophycin (multi-Larginyl-poli [L--aspartic acid]) polimer (n+2) => L-Arginine + L-Aspartate + Cyanophycin (multi-Larginyl-poli [L--aspartic acid]) polimer (n) in the cytosol. Cyanophycinase, encoded by YP_001386078.1.
- L-Arginine + L-Aspartate + 2 ATP + Cyanophycin (multi-Larginyl-poli [L--aspartic acid]) polimer (n) => 2 ADP + 2 H+ + 2 Phosphate + Cyanophycin (multi-Larginyl-poli [L--aspartic acid]) polimer (n+2) in the cytosol. Cyanophycin sinthetase, encoded by YP_001386079.1.

Folate biosynthesis
- Dihydroneopterin => Glycolaldehyde + 2 Amino 4 hydroxy 6 hydroxymethyl 7 8 dihydropteridine in the cytosol. Dihydroneopterin aldolase, encoded by YP_001386757.1.
- Chorismate + Ammonium => 4-amino-4-deoxychorismate + H2O in the cytosol. PABB (EC 2.6.1.85), no gene assigned.

Phenylacetyl-CoA pathway
- CoA + 2 H2O + 1,2-Dihydroxy-1,2-dihydrophenylacetyl-CoA => (3S)-3-Hydroxyadipyl-CoA + Acetyl-CoA + H+ + H2 in the cytosol. 1,2-Dihydroxy-1,2-dihydrophenylacetyl-CoA Hydratase/Isomerase/Ketothiolase complex, no gene assigned.

Pyrimidine catabolism
- 5,6-dihydrouracil + NADP+ <=> H+ + NADPH + Uracil in the cytosol. Dihydrouracil dehydrogenase (NADP) (EC 1.3.1.2), encoded by YP_001388532.1.

Phosphate and sulfur
- O2 + Taurine + Flavin mononucleotide reduced => FMN + H+ + H2O + Sulfite + Aminoacetaldehyde in the cytosol. FMN dependent monooxygenase  taurine, no gene assigned.

Membrane bioenergetics
- FMN + H+ + NADPH => NADP+ + Flavin mononucleotide reduced in the cytosol. FMN reductase  NADPH dependent, encoded by YP_001387285.1.

Glycine, serine and threonine metabolism
- Glycine + H+ + Lipoylprotein => CO2 + S Aminomethyldihydrolipoylprotein in the cytosol. Glycine-cleavage complex (EC 1.4.4.2), encoded by YP_001386630.1 and YP_001386631.1 and YP_001386632.1 and YP_001387517.1.

One carbon pool by folate
- 5,6,7,8-Tetrahydrofolate + S Aminomethyldihydrolipoylprotein => 5,10-Methylenetetrahydrofolate + Ammonium + Dihydrolipolprotein in the cytosol. Glycine cleavage complex (EC 2.1.2.10), encoded by YP_001386629.1.

Galactose metabolism
- H2O + Tryptophanyl-beta-D-glucuronide => D-Glucuronate + H+ + L-Tryptophan in the cytosol. Beta-glucuronidase (tryptophanyl), no gene assigned.
- L-Tryptophan + UDP-D-glucuronate <=> UDP + Tryptophanyl-beta-D-glucuronide in the cytosol. Glucuronosyltransferase (tryptophanyl), no gene assigned.

Putative Transporters
- 4-Aminobutanoate [cytosol] + L-Glutamate [extracellular space] <=> L-Glutamate [cytosol] + 4-Aminobutanoate [extracellular space]. 4-aminobutyrate/glutamate antiport, encoded by YP_001388165.1.

Glyoxylate Metabolism
- ATP + (R)-Glycerate => 3-Phospho-D-glycerate + ADP + H+ in the cytosol. Glycerate kinase (EC 2.7.1.31), encoded by YP_001388004.1.

Glyoxylate and dicarboxylate metabolism
- Glycolate + O2 => Glyoxylate + Hydrogen peroxide in the cytosol. Glycolate oxidase (EC 1.1.3.15), encoded by YP_001386192.1 or YP_001386930.1.
- Glyoxylate + L-Serine <=> Glycine + Hydroxypyruvate in the cytosol. Serine-glyoxilate aminotransferase (EC 2.6.1.45), no gene assigned.

Methylglyoxal Metabolism
- H2O + (R)-S-Lactoylglutathione => Reduced glutathione + H+ + D-Lactate in the cytosol. Hydroxyacylglutathione hydrolase (EC 3.1.2.6), encoded by YP_001388786.1.
- Dihydroxyacetone phosphate => Methylglyoxal + Phosphate in the cytosol. Methylglyoxal synthase (EC 4.2.3.3), encoded by YP_001386156.1 (can also be spontaneous).

Calvin cycle/Pentose phosphate pathway
- (R)-S-Lactoylglutathione <=> Reduced glutathione + Methylglyoxal in the cytosol. Glyoxalase I; Ni-dependent (EC 4.4.1.5), no gene assigned.

Nitrite metabolism
- 2 H+ + NADH + Hydroxylamine => H2O + NAD+ + Ammonium in the cytosol. Hydroxylamine reductase (EC 1.7.99.1), encoded by YP_001388506.1.

Citrate cycle (TCA cycle)
- Isocitrate + NAD+ <=> 2-Oxoglutarate + CO2 + NADH in the cytosol. Isocitrate dehydrogenase (NAD) (EC 1.1.1.41), encoded by YP_001386370.1.

Murein Recycling
- L-alanine-L-glutamate + H2O => L-Alanine + L-Glutamate in the cytosol. L-alanyl-gamma-L-glutamate peptidase (EC 3.4.13.18), encoded by YP_001387288.1 or YP_001388601.1.

Photosynthesis
- H+ + NADPH + 0.5 O2 => H2O + NADP+ in the cytosol. Mehler reaction (EC 1.6.3.2), encoded by YP_001388332.1 or YP_001388492.1.

Nicotinate and nicotinamide metabolism
- H+ + Nicotinate + 5-Phospho-alpha-D-ribose 1-diphosphate => Nicotinate D-ribonucleotide + Diphosphate in the cytosol. NAPRTase (EC 2.4.2.11), encoded by YP_001387312.1.

Biomass and maintenance functions
- ATP + H2O => ADP + H+ + Phosphate in the cytosol. Nucleoside-triphosphatase (ATP) (EC 3.6.4.9), encoded by YP_001388201.1 or YP_001388688.1 or YP_001389247.1.
- ATP + H2O => ADP + H+ + Phosphate in the cytosol. ATP maintenance requirement (EC 3.6.1.15, 3.6.1.3, 3.6.1.5), spontaneous (no gene).

Nitrate Reduction Pathway
- 5 H+ + Nitrite + 2 Ferredoxin (reduced form 4:2) => H2O + 2 Ferredoxin (oxidized form 4:2) + Hydroxylamine in the cytosol. Nitrite Reductase (hydroxylamine forming), encoded by YP_001386881.1 and YP_001386882.1 and YP_001386883.1.

Photorespiration/Glyoxylate Degredation
- H+ + Oxalate => CO2 + Formate in the cytosol. Oxalate decarboxylase (EC 4.1.1.2), encoded by YP_001386789.1.

Aromatic Acid Breakdown
- Phenylacetic acid [extracellular space] <=> Phenylacetic acid [periplasm]. Phenylacetic acid transport via outer membrane porin, encoded by YP_001387804.1.

Phenylalanine metabolism
- H2 + O2 + Phenylacetyl-CoA => 1,2-Dihydroxy-1,2-dihydrophenylacetyl-CoA in the cytosol. Phenylacetyl-CoA oxygenase/reductase, no gene assigned.

Alternate Carbon source
- H2O + Raffinose => D-Fructose + Melibiose in the periplasm. Raffinose hydrolase (EC 3.2.1.26), no gene assigned.

Fructose and mannose metabolism
- NAD+ + D-Sorbitol => D-Fructose + H+ + NADH in the cytosol. D sorbitol dehydrogenase  D fructose producing (EC 1.1.1.15), encoded by YP_001387934.1 or YP_001389142.1.

PEP-dependent transporter
- Phosphoenolpyruvate [cytosol] + D-Sorbitol [extracellular space] => Pyruvate [cytosol] + D-Sorbitol 6-phosphate [cytosol]. D-sorbitol transport via PEP:Pyr PTS, no gene assigned.

Secondary transporters
- H+ [extracellular space] + D-Sorbitol [extracellular space] => H+ [cytosol] + D-Sorbitol [cytosol]. D sorbitol transport in via proton symport, no gene assigned.

Oxidoreduction of electron transfer metabolites
- H+ + NADPH + Succinyl-CoA <=> CoA + NADP+ + Succinic semialdehyde in the cytosol. Succinyl-coA reductase (NADPH) (EC 1.2.1.76), encoded by YP_001387159.1.

Cofactor and Prosthetic Group Metabolism
- Hydrogen peroxide + Reduced thioredoxin => 2 H2O + Oxidized thioredoxin in the cytosol. Hydrogen peroxide reductase (thioredoxin) (EC 1.11.1.16), encoded by YP_001386458.1 and YP_001387165.1.

Glycine, serine, alanine, and threonine metabolism
- L-Allo-threonine => Acetaldehyde + Glycine in the cytosol. L-allo-Threonine Aldolase (EC 4.1.2.5), no gene assigned.
- L-Threonine => Acetaldehyde + Glycine in the cytosol. Threonine aldolase (EC 4.1.2.5), encoded by YP_001388002.1.

Tryptophan metabolism
- 2-Oxoglutarate + L-Tryptophan <=> L-Glutamate + Indolepyruvate in the cytosol. Tryptophan transaminase (EC 2.6.1.27), encoded by YP_001386419.1 or YP_001387133.1 or YP_001387599.1 or YP_001388883.1.

Aminosugar metabolism
- H2O + UDP-N-acetyl-D-glucosamine => N-Acetyl-D-mannosamine + H+ + UDP in the cytosol. UDP-N-acetyl-D-glucosamine 2-epimerase (Hydrolysis) (EC 5.1.3.7), encoded by YP_001386107.1 or YP_001388829.1.

Nucleotides and nucleic acids
- 2 H2O + O2 + Urate => Allantoin + CO2 + Hydrogen peroxide in the cytosol. Uricase (EC 1.7.3.3), no gene assigned.